One subsystem of Path2Models BMID000000142281, a genome-scale metabolic model of Burkholderia cepacia GG4: 19 reactions and 21 genes.
The model assigns no subsystems; reactions are grouped by the KEGG pathway of their KEGG reaction, so a group may be only a fragment of its pathway. Arrows are two-way because the pipeline did not curate directions.

1. 4-carboxymethylenebut-2-en-4-olide lactonohydrolase, EC 3.1.1.45
   H2O + trans-dienelactone <-> H(+) + maleylacetate  (intracellular)
   Genes: GEM_0185 or GEM_4876

2. 4-Carboxymethylenebut-2-en-4-olide lactonohydrolase, EC 3.1.1.45
   H2O + 4-carboxylatomethylenebut-2-en-4-olide <-> H(+) + maleylacetate  (intracellular)
   Genes: GEM_0185 or GEM_4876

3. catechol:oxygen 1,2-oxidoreductase, EC 1.13.11.1
   2 H(+) + 2-chloro-cis,cis-muconate(2-) <-> 3-chlorocatechol + dioxygen  (intracellular)
   Genes: GEM_4994 or GEM_5252

4. catechol:oxygen 1,2-oxidoreductase, EC 1.13.11.1
   H(+) + 2,3,5-trichloro-cis,cis-muconate(2-) <-> dioxygen + 3,4,6-trichlorocatechol  (intracellular)
   Genes: GEM_4994 or GEM_5252

5. benzene,NADH:oxygene 1,2-oxidoreductase, EC 1.14.12.3
   H(+) + NADH(2-) + benzene + dioxygen <-> cis-1,2-dihydrobenzene-1,2-diol + NAD(+)  (intracellular)
   Genes: GEM_3763 or GEM_3775 or GEM_4987 or GEM_4988

6. phenol hydroxylase, EC 1.14.13.-
   H2O + phenol + NAD(+) <-> H(+) + NADH(2-) + benzene + dioxygen  (intracellular)
   Genes: GEM_5408 or GEM_5409 or GEM_5410 or GEM_5411 or GEM_5412

7. phenol hydroxylase, EC 1.14.13.-, 1.14.13.29, 1.14.13.7
   H(+) + NADH(2-) + phenol + dioxygen <-> catechol + H2O + NAD(+)  (intracellular)
   Genes: GEM_5408 or GEM_5409 or GEM_5410 or GEM_5411 or GEM_5412

8. R05446, EC 1.14.13.-
   H2O + Cl(-) + 5-chlorohydroxyquinol + 2 NAD(+) <-> H(+) + 2 NADH(2-) + 2,5-dichloro-p-quinol + dioxygen  (intracellular)
   Genes: GEM_3775 or GEM_4987

9. 2,4-dichlorophenol,NADPH:oxygen oxidoreductase(6-hydroxylating), EC 1.14.13.20
   H2O + 3,5-dichlorocatechol + NADP(+) <-> H(+) + 2,4-dichlorophenol + dioxygen + NADPH  (intracellular)
   Genes: GEM_2096

10. 4-chlorophenol,NADPH:oxygen oxidoreductase (6-hydroxylating), EC 1.14.13.-, 1.14.13.20
   H2O + 4-chlorocatechol + NADP(+) <-> H(+) + dioxygen + 4-chlorophenol + NADPH  (intracellular)
   Genes: GEM_2096

11. R05406, EC 1.13.11.2
   H(+) + 5-Chloro-2-hydroxymuconic semialdehyde <-> 4-chlorocatechol + dioxygen  (intracellular)
   Genes: GEM_5406

12. R04258, EC 1.13.11.1
   2 H(+) + 3-chloro-cis,cis-muconate(2-) <-> 4-chlorocatechol + dioxygen  (intracellular)
   Genes: GEM_4994 or GEM_5252

13. tetrachlorocatechol:oxygen 1,2-oxidoreductase, EC 1.13.11.1
   H(+) + tetrachloro-cis,cis-muconate(2-) <-> dioxygen + tetrachlorocatechol  (intracellular)
   Genes: GEM_4994 or GEM_5252

14. 4-carboxymethylenebut-2-en-4-olide lactonohydrolase, EC 3.1.1.45
   H2O + 2,5-dichloro-trans-dienelactone <-> H(+) + 2,5-dichloro-4-oxohex-2-enedioate(2-)  (intracellular)
   Genes: GEM_0185 or GEM_4876

15. R05511, EC 3.1.1.45
   H2O + cis-2-chloro-4-carboxylatomethylenebut-2-en-1,4-olide <-> H(+) + 2-chloromaleylacetate  (intracellular)
   Genes: GEM_0185 or GEM_4876

16. R05390, EC 5.5.1.1
   H(+) + 3-chloro-cis,cis-muconate(2-) <-> CO(2) + Cl(-) + protoanemonin  (intracellular)
   Genes: GEM_4993

17. Protoanemonin lactonohydrolase, EC 3.1.1.45
   H2O + protoanemonin <-> H(+) + cis-Acetylacrylate  (intracellular)
   Genes: GEM_0185 or GEM_4876

18. Chloroacetic acid halidohydrolase, EC 3.8.1.10, 3.8.1.2, 3.8.1.3, 3.8.1.9
   H(+) + glycolate + Cl(-) <-> chloroacetate + H2O  (intracellular)
   Genes: GEM_0476 or GEM_1390 or GEM_3009 or GEM_3708 or GEM_4587

19. 2,3,5-trichlorodienelactone lactonohydrolase, EC 3.1.1.45
   H2O + 2,3,5-Trichlorodienelactone <-> H(+) + 2,3,5-trichloromaleylacetic acid  (intracellular)
   Genes: GEM_0185 or GEM_4876

Subsystem: Chlorocyclohexane and chlorobenzene degradation